Benzoate degradation - Rhodococcus sp. ZPP
KEGG pathway rhzp00362
Organism: Rhodococcus sp. ZPP (Prokaryotes > Bacteria > Actinomycetota > Rhodococcus)
Projected from a reference pathway through KEGG orthologs, so not all of it need apply to this organism.
Only part of this genome's gene assignments is listed here.
Class: Metabolism > Xenobiotics biodegradation and metabolism

Catechol ortho-cleavage, catechol => 3-oxoadipate (module M00568, partly present):
1) Catechol => cis,cis-Muconate. Catechol + Oxygen <=> cis,cis-Muconate (R00817, EC 1.13.11.1). Catalysed by catechol 1,2-dioxygenase: catA (HYG77_18780), catA (HYG77_19280).
2) cis,cis-Muconate <=> (S)-5-Oxo-2,5-dihydrofuran-2-acetate. Reaction R06989.
3) (S)-5-Oxo-2,5-dihydrofuran-2-acetate <=> 2-Oxo-2,3-dihydrofuran-5-acetate (R06990, EC 5.3.3.4). Catalysed by muconolactone D-isomerase: catC (HYG77_19290).
4) 2-Oxo-2,3-dihydrofuran-5-acetate => 3-Oxoadipate. 2-Oxo-2,3-dihydrofuran-5-acetate + H2O <=> 3-Oxoadipate (R02991, EC 3.1.1.24). Catalysed by 3-oxoadipate enol-lactonase / 4-carboxymuconolactone decarboxylase: pcaD (HYG77_04425).

Further reactions:
* Cyclohexane-1-carbonyl-CoA => Cyclohex-1-ene-1-carbonyl-CoA. Cyclohexane-1-carbonyl-CoA + Acceptor <=> Cyclohex-1-ene-1-carbonyl-CoA + Reduced acceptor (R05619, EC 1.3.-.-). Catalysed by cyclohexanecarboxyl-CoA dehydrogenase: HYG77_18465.
* Cyclohexane-1-carboxylate => trans-4-Hydroxycyclohexanecarboxylate. Cyclohexane-1-carboxylate + 2 Reduced ferredoxin + Oxygen + 2 H+ <=> trans-4-Hydroxycyclohexanecarboxylate + 2 Oxidized ferredoxin + H2O (R13327, EC 1.14.15.40). Catalysed by 3-phenylpropionate/trans-cinnamate dioxygenase ferredoxin reductase component: HYG77_23785, HYG77_38560.
* 2-Hydroxy-2,4-pentadienoate => 4-Hydroxy-2-oxopentanoate. 2-Hydroxy-2,4-pentadienoate + H2O <=> 4-Hydroxy-2-oxopentanoate (R02601, EC 4.2.1.80). Catalysed by 2-keto-4-pentenoate hydratase: HYG77_15215.
* 4-Hydroxy-2-oxopentanoate => Acetaldehyde + Pyruvate. Acetaldehyde + Pyruvate <=> 4-Hydroxy-2-oxopentanoate (R00750, EC 4.1.3.39). Catalysed by 4-hydroxy 2-oxovalerate aldolase: dmpG (HYG77_01470), dmpG (HYG77_11795), dmpG (HYG77_15205), dmpG (HYG77_15530), dmpG (HYG77_18365), dmpG (HYG77_23880).
* Acetaldehyde <=> Acetyl-CoA. Acetaldehyde + CoA + NAD+ <=> Acetyl-CoA + NADH + H+ (R00228, EC 1.2.1.10). Catalysed by acetaldehyde dehydrogenase: HYG77_11800, HYG77_18370.
* 3-Oxoadipyl-CoA => Succinyl-CoA + Acetyl-CoA. Succinyl-CoA + Acetyl-CoA <=> CoA + 3-Oxoadipyl-CoA (R00829, EC 2.3.1.16). Catalysed by acetyl-CoA acyltransferase: HYG77_11620, HYG77_16495, HYG77_19665, HYG77_23020, HYG77_32400.
* 3,4-Dihydroxybenzoate => 3-Carboxy-cis,cis-muconate. 3,4-Dihydroxybenzoate + Oxygen <=> 3-Carboxy-cis,cis-muconate (R01631, EC 1.13.11.3). Catalysed by protocatechuate 3,4-dioxygenase, alpha subunit: pcaG (HYG77_04415); protocatechuate 3,4-dioxygenase, beta subunit: pcaH (HYG77_04410).
* 3-Carboxy-cis,cis-muconate => 2-Carboxy-2,5-dihydro-5-oxofuran-2-acetate. 2-Carboxy-2,5-dihydro-5-oxofuran-2-acetate <=> 3-Carboxy-cis,cis-muconate (R03307, EC 5.5.1.2). Catalysed by 3-carboxy-cis,cis-muconate cycloisomerase: pcaB (HYG77_04420).
* 2-Carboxy-2,5-dihydro-5-oxofuran-2-acetate <=> 2-Oxo-2,3-dihydrofuran-5-acetate. 2-Carboxy-2,5-dihydro-5-oxofuran-2-acetate <=> 2-Oxo-2,3-dihydrofuran-5-acetate + CO2 (R03470, EC 4.1.1.44). Catalysed by 3-oxoadipate enol-lactonase / 4-carboxymuconolactone decarboxylase: pcaD.
* 3-Oxopimeloyl-CoA => Glutaryl-CoA. 3-Oxopimeloyl-CoA + CoA <=> Glutaryl-CoA + Acetyl-CoA (R05586, EC 2.3.1.16). Catalysed by acetyl-CoA acyltransferase: HYG77_11620, HYG77_16495, HYG77_19665, HYG77_23020, HYG77_32400.
* Crotonoyl-CoA => (S)-3-Hydroxybutanoyl-CoA. (S)-3-Hydroxybutanoyl-CoA <=> Crotonoyl-CoA + H2O (R03026, EC 4.2.1.17). Catalysed by enoyl-CoA hydratase: HYG77_10695, HYG77_13605, HYG77_18225, HYG77_21810.
* Acetoacetyl-CoA => Acetyl-CoA. 2 Acetyl-CoA <=> CoA + Acetoacetyl-CoA (R00238, EC 2.3.1.16, 2.3.1.9). Catalysed by acetyl-CoA C-acetyltransferase: HYG77_20865, HYG77_24445; acetyl-CoA acyltransferase: HYG77_11620, HYG77_16495, HYG77_19665, HYG77_23020, HYG77_32400.
* Benzoate => (1R,6S)-1,6-Dihydroxycyclohexa-2,4-diene-1-carboxylate. Benzoate + NADH + H+ + Oxygen <=> (1R,6S)-1,6-Dihydroxycyclohexa-2,4-diene-1-carboxylate + NAD+ (R05621, EC 1.14.12.10). Catalysed by benzoate/toluate 1,2-dioxygenase subunit alpha: benA (HYG77_19230); benzoate/toluate 1,2-dioxygenase subunit beta: benB (HYG77_19225).
* Benzoate => (1R,6S)-1,6-Dihydroxycyclohexa-2,4-diene-1-carboxylate. Benzoate + NADPH + H+ + Oxygen <=> (1R,6S)-1,6-Dihydroxycyclohexa-2,4-diene-1-carboxylate + NADP+ (R05622, EC 1.14.12.10). Catalysed by benzoate/toluate 1,2-dioxygenase subunit alpha: benA; benzoate/toluate 1,2-dioxygenase subunit beta: benB.

Modules complete in this genome:
* Benzoate degradation, benzoate => catechol / methylbenzoate => methylcatechol (M00551)
